Cofactor and Prosthetic Group Biosynthesis in Plasmodium falciparum 3D7
Subsystem of iPfal19 (maureencarey/paradigm), a genome-scale metabolic model of Plasmodium falciparum 3D7. It holds 45 reactions and 38 genes.
The model file names no subsystems; reactions are grouped by the subsystem or pathway that their identifiers have in BiGG, VMH, KEGG or MetaCyc, so a group may be only a fragment of its pathway.

- 2 Demethylmenaquinol 8 + S Adenosyl L methionine -> S Adenosyl L homocysteine + H + Menaquinol_8 in the cytosol. S-adenosylmethione:2-demthylmenaquinole methyltransferase (menaquinone 8) (EC 2.1.1.163), encoded by PF3D7_0522300.
- ATP + R_Pantothenate -> D 4 Phosphopantothenate + ADP + H in the cytosol. pantothenate kinase (EC 2.7.1.33), encoded by PANK1 [PF3D7_1420600] or PANK2 [PF3D7_1437400].
- D 4 Phosphopantothenate + CTP + L_Cysteine -> N R 4 Phosphopantothenoyl L cysteine + CMP + H + Diphosphate in the cytosol. phosphopantothenate-cysteine ligase (EC 6.3.2.5), encoded by PPCS [PF3D7_1102400] or PF3D7_0412300.
- N R 4 Phosphopantothenoyl L cysteine + H -> CO2 + Pantetheine 4 phosphate in the cytosol. Phosphopantothenoylcysteine decarboxylase (EC 4.1.1.36), encoded by PPCDC [PF3D7_0816100].
- ATP + H + Pantetheine 4 phosphate -> Dephospho_CoA + Diphosphate in the cytosol. pantetheine-phosphate adenylyltransferase (EC 2.7.7.3), encoded by PPAT [PF3D7_0704700].
- GTP + H2O -> 2 Amino 4 hydroxy 6 erythro 1 2 3 trihydroxypropyl dihydropteridine triphosphate + Formate + H in the cytosol. GTP cyclohydrolase I (EC 3.5.4.16), encoded by GCH1 [PF3D7_1224000].
- 6 hydroxymethyl dihydropterin + ATP -> 6 hydroxymethyl dihydropterin pyrophosphate + AMP + H in the cytosol. 2-amino-4-hydroxy-6-hydroxymethyldihydropteridine diphosphokinase (EC 2.7.6.3), encoded by PPPK-DHPS [PF3D7_0810800].
- 4_Aminobenzoate + 6 hydroxymethyl dihydropterin pyrophosphate -> Dihydropteroate + Diphosphate in the cytosol. dihydropteroate synthase (EC 2.5.1.15), encoded by PPPK-DHPS [PF3D7_0810800].
- ATP + Dihydropteroate + L_Glutamate -> ADP + 7 8 Dihydrofolate + H + Phosphate in the cytosol. dihydrofolate synthase (EC 6.3.2.12, 6.3.2.17), encoded by DHFS-FPGS [PF3D7_1324800].
- 7 8 Dihydrofolate + H + Nicotinamide adenine dinucleotide phosphate reduced <-> NADP+ + 5 6 7 8 Tetrahydrofolate in the cytosol. dihydrofolate reductase (EC 1.5.1.3), encoded by DHFR-TS [PF3D7_0417200].
- H2O + Nicotinamide -> Nicotinate + Ammonium in the cytosol. nicotinamidase (EC 3.5.1.19), encoded by Nico [PF3D7_0320500].
- ATP + H2O + Nicotinate + 5 Phospho alpha D ribose 1 diphosphate -> ADP + Nicotinate D ribonucleotide + Phosphate + Diphosphate in the cytosol. nicotinate phosphoribosyltransferase (EC 6.3.4.21), encoded by NAPRT [PF3D7_0629100].
- Coproporphyrinogen_III + 2 H + O2 -> 2 CO2 + 2 H2O + Protoporphyrinogen_IX in the cytosol. coproporphyrinogen oxidase (EC 1.3.3.3), encoded by CPO [PF3D7_1142400].
- 1.5 O2 + Protoporphyrinogen_IX -> 3 H2O + Protoporphyrin in the cytosol. protoporphyrinogen oxidase (EC 1.3.3.4), encoded by PPO [PF3D7_1028100].
- Fe2 + Protoporphyrin -> 2 H + Protoheme in the cytosol. ferrochelatase (EC 4.99.1.1), encoded by FC [PF3D7_1364900].
- 3 Fumarate + Protoporphyrinogen_IX -> Protoporphyrin + 3 Succinate in the cytosol. protoporphyrinogen oxidase (EC 1.3.3.4), encoded by PPO [PF3D7_1028100].
- ATP + Riboflavin -> ADP + FMN + H in the cytosol. riboflavin kinase (EC 2.7.1.26), encoded by PF3D7_1359100.
- ATP + FMN + H -> FAD + Diphosphate in the cytosol. FMN adenylyltransferase (EC 2.7.7.2), encoded by PF3D7_1015000.
- 4 Amino 5 hydroxymethyl 2 methylpyrimidine + ATP -> 4 Amino 2 methyl 5 phosphomethylpyrimidine + ADP + H in the cytosol. hydroxymethylpyrimidine kinase (EC 2.7.1.49), encoded by PF3D7_0520500.
- 4 Amino 2 methyl 5 phosphomethylpyrimidine + ATP -> 2 Methyl 4 amino 5 hydroxymethylpyrimidine diphosphate + ADP in the cytosol. phosphomethylpyrimidine kinase (EC 2.7.4.7), encoded by PF3D7_0520500.
- 2 Methyl 4 amino 5 hydroxymethylpyrimidine diphosphate + 4 Methyl 5 2 phosphoethyl thiazole + H -> Diphosphate + Thiamin_monophosphate in the cytosol. thiamine-phosphate diphosphorylase (EC 2.5.1.3), encoded by PF3D7_0614000.
- ATP + Thiamin_monophosphate -> ADP + Thiamine_diphosphate in the cytosol. thiamine-phosphate kinase (EC 2.7.4.16), no gene assigned.
- 2 H2O + Thiamine_diphosphate -> H + 2 Phosphate + Thiamin in the cytosol. Acidphosphatase (EC 3.1.3.2), no gene assigned.
- chorismate -> 4_Hydroxybenzoate + Pyruvate in the cytosol. chorismate lyase (EC 4.1.3.40), no gene assigned.
- Dimethylallyl_diphosphate + Isopentenyl_diphosphate -> Geranyl_diphosphate + Diphosphate in the cytosol. dimethylallyltranstransferase (EC 2.5.1.1), encoded by FPPS/GGPPS [PF3D7_1128400].
- Geranyl_diphosphate + Isopentenyl_diphosphate -> Farnesyl_diphosphate + Diphosphate in the cytosol. geranyltranstransferase (EC 2.5.1.10), encoded by FPPS/GGPPS [PF3D7_1128400].
- Farnesyl_diphosphate + 8 Isopentenyl_diphosphate -> 8 Diphosphate + udcpdp in the cytosol. Undecaprenyl diphosphate synthase (EC 2.5.1.31), encoded by CPT [PF3D7_0826400].
- Farnesyl_diphosphate + 5 Isopentenyl_diphosphate -> all trans Octaprenyl diphosphate + 5 Diphosphate in the cytosol. Octaprenyl pyrophosphate synthase (EC 2.5.1.90), encoded by OPP [PF3D7_0202700].
- apoACP + Coenzyme_A -> acyl carrier protein + H + pap in the apicoplast. Acyl-carrier protein synthase (EC 2.7.8.7), encoded by ACPS [PF3D7_0420200].
- 4 Methyl 5 2 hydroxyethyl thiazole + ATP -> 4 Methyl 5 2 phosphoethyl thiazole + ADP + H in the cytosol. Hydroxyethylthiazole kinase (EC 2.7.1.50), encoded by DJ1 [PF3D7_0627500] or ThzK [PF3D7_1239600] or PF3D7_1143900.
- ATP + NAD+ -> ADP + H + NADP+ in the cytosol. NAD kinase (EC 2.7.1.23), encoded by PF3D7_0913300.
- chorismate + L_Glutamine -> 4 amino 4 deoxychorismate + L_Glutamate in the cytosol. 4-amino-4-deoxychorismate synthase (EC 2.6.1.85), encoded by pBAS [PF3D7_0922400].
- 4 amino 4 deoxychorismate -> 4_Aminobenzoate + H + Pyruvate in the cytosol. 4-aminobenzoate synthase (EC 4.1.3.38), encoded by ADCL [PF3D7_1458400].
- ATP + L_Cysteine + L_Glutamate -> ADP + gamma L Glutamyl L cysteine + H + Phosphate in the cytosol. Glutamate-cysteine ligase (EC 6.3.2.2), encoded by gammaGCS [PF3D7_0918900].
- ATP + gamma L Glutamyl L cysteine + Glycine -> ADP + Reduced_glutathione + H + Phosphate in the cytosol. Glutathione synthase (EC 6.3.2.3), encoded by GS [PF3D7_0512200].
- Oxidized_glutathione + H + Nicotinamide adenine dinucleotide phosphate reduced <-> 2 Reduced_glutathione + NADP+ in the cytosol. GTHOr_c (EC 1.8.1.7), encoded by GR [PF3D7_1419800].
- ATP + L_Glutamate + tRNA_Glu -> AMP + L Glutamyl tRNA Glu + Diphosphate in the cytosol. Glutamyl-tRNA synthetase (EC 6.1.1.17), encoded by PF3D7_1357200 or PF3D7_1349200.
- H2O + O2 + Pyridoxamine 5 phosphate -> Hydrogen_peroxide + Ammonium + Pyridoxal 5 phosphate in the cytosol. pyridoxal 5'-phosphate synthase (EC 1.4.3.5), encoded by PF3D7_1459700.
- H2O + Pyridoxal 5 phosphate -> Phosphate + Pyridoxal in the cytosol. Pyridoxal 5-phosphate phosphatase (EC 3.1.3.41), encoded by PNPase [PF3D7_0715000].
- ATP + Pyridoxal -> ADP + H + Pyridoxal 5 phosphate in the cytosol. pyridoxal kinase (EC 2.7.1.35), encoded by PDXK [PF3D7_0616000].
- ATP + Pyridoxamine -> ADP + H + Pyridoxamine 5 phosphate in the cytosol. pyridoxal kinase (EC 2.7.1.35), encoded by PDXK [PF3D7_0616000].
- H2O + Pyridoxamine 5 phosphate -> Phosphate + Pyridoxamine in the cytosol. Hypothetical enyme (EC 3.1.3.41), encoded by PNPase [PF3D7_0715000].
- ATP + Pyridoxine -> ADP + H + Pyridoxine 5 phosphate in the cytosol. pyridoxal kinase (EC 2.7.1.35), encoded by PDXK [PF3D7_0616000].
- H2O + Pyridoxine 5 phosphate -> Phosphate + Pyridoxine in the cytosol. Pyridoxine 5-phosphate phosphatase (EC 3.1.3.41), encoded by PNPase [PF3D7_0715000].
- H2O + O2 + Pyridoxine 5 phosphate -> Hydrogen_peroxide + Pyridoxal 5 phosphate in the cytosol. Pyridoxine 5'-phosphate oxidase (EC 1.4.3.5), encoded by PF3D7_1459700.

Genes: gammaGCS, PF3D7_0522300, PANK1, PANK2, PPCDC, PPCS, PF3D7_0412300, PPAT, DHFR-TS, DHFS-FPGS, PPPK-DHPS, GCH1, NAPRT, Nico, CPO, FC, PPO, PF3D7_1359100, PF3D7_0520500, PF3D7_0614000, PF3D7_1459700, PDXK, FPPS/GGPPS, GS, ACPS, DJ1, ThzK, PF3D7_1143900, CPT, OPP, PF3D7_0913300, PNPase, ADCL, PF3D7_1357200, PF3D7_1349200, PF3D7_1015000, pBAS, GR